Fatty acid synthesis in an organism or community that the file does not name
Subsystem of SRR9222373.asm1 (Gibbons-Lab/2021_microbiome_course_data), a genome-scale metabolic model of an organism or community that the file does not name. It holds 4 reactions and 7 genes.
The model file names no subsystems; reactions are grouped by the subsystem or pathway that their identifiers have in BiGG, VMH, KEGG or MetaCyc, so a group may be only a fragment of its pathway.

- Dodecanoyl-ACP (n-C12:0ACP) + 2 H+ + Malonyl-[acyl-carrier protein] + NADPH → Acyl carrier protein + CO2 + H2O + NADP+ + Cis-tetradec-7-enoyl-[acyl-carrier protein] (n-C14:1) in the cytosol. Fatty acid biosynthesis (n-C14:1), encoded by (k141_12_58 and k141_47_122 and k141_47_123 and k141_47_126 and k141_47_209) or (k141_12_58 and k141_47_122 and k141_47_126 and k141_47_209 and k141_50_31).
- Acetyl-CoA + 23 H+ + 8 Malonyl CoA + 16 NADPH → 8 CO2 + 9 CoA + 7 H2O + 16 NADP+ + Octadecanoate (n-C18:0) in the cytosol. B-ketoacyl synthetase (octadecanoate) (EC 2.3.1.41), encoded by (k141_47_121 and k141_47_122 and k141_47_123 and k141_47_126) or (k141_12_58 and k141_47_121 and k141_47_122 and k141_47_123 and k141_47_126).
- Acetyl-CoA + 22 H+ + 8 Malonyl CoA + 15 NADPH → 8 CO2 + 9 CoA + 7 H2O + 15 NADP+ + Octadecenoate (n-C18:1) in the cytosol. B-ketoacyl synthetase (n-C18:1), encoded by (k141_47_121 and k141_47_122 and k141_47_123 and k141_47_126) or (k141_12_58 and k141_47_121 and k141_47_122 and k141_47_123 and k141_47_126).
- Acetyl-CoA + 19 H+ + 7 Malonyl CoA + 13 NADPH → 7 CO2 + 8 CoA + 6 H2O + Hexadecenoate (n-C16:1) + 13 NADP+ in the cytosol. B-ketoacyl synthetase (n-C16:1), encoded by (k141_47_121 and k141_47_122 and k141_47_123 and k141_47_126) or (k141_12_58 and k141_47_121 and k141_47_122 and k141_47_123 and k141_47_126).

Genes: k141_12_58, k141_47_122, k141_47_123, k141_47_126, k141_47_209, k141_50_31, k141_47_121